AGORA 1.03 Bacillus atrophaeus ATCC 49822-1: Tryptophan metabolism
Organism: Bacillus atrophaeus ATCC 49822-1
10 reactions and 11 genes.

1. Acetyl Coenzyme A C-Acetyltransferase (ACACT1r), EC 2.3.1.9
   2 Acetyl-CoA <=> Acetoacetyl-CoA + Coenzyme A  (cytosol)
   Genes: g.3133.peg.700 or g.3133.peg.545 or g.3133.peg.545

2. anthranilate synthase (ANS), EC 4.1.3.27
   chorismate + L-glutamine => anthranilate + L-glutamate(1-) + proton + pyruvate  (cytosol)
   Genes: 743710.3.peg.1969 or 743710.3.peg.4162

3. anthranilate phosphoribosyltransferase (ANPRT), EC 2.4.2.18
   anthranilate + 5-Phospho-alpha-D-ribose 1-diphosphate => Diphosphate + N-(5-Phospho-D-ribosyl)anthranilate  (cytosol)
   Genes: 743710.3.peg.172 or 743710.3.peg.1970

4. phosphoribosylanthranilate isomerase (PRAI), EC 5.3.1.24
   N-(5-Phospho-D-ribosyl)anthranilate <=> 1-(2-Carboxyphenylamino)-1-deoxy-D-ribulose 5-phosphate  (cytosol)
   Genes: 743710.3.peg.1972

5. indole-3-glycerol-phosphate synthase (IGPS), EC 4.1.1.48
   1-(2-Carboxyphenylamino)-1-deoxy-D-ribulose 5-phosphate + proton => C-(3-Indolyl)-glycerol 3-phosphate + carbon dioxide + Water  (cytosol)
   Genes: 743710.3.peg.1971

6. tryptophan synthase (indoleglycerol phosphate) (TRPS1), EC 4.2.1.20
   C-(3-Indolyl)-glycerol 3-phosphate + L-serine => Glyceraldehyde 3-phosphate + Water + L-tryptophan  (cytosol)
   Genes: 743710.3.peg.1973 or 743710.3.peg.1974

7. tryptophan transaminase (TRPTA), EC 2.6.1.27
   2-Oxoglutarate + L-tryptophan <=> L-glutamate(1-) + Indolepyruvate  (cytosol)
   Genes: 743710.3.peg.1975

8. tryptophan synthase (indoleglycerol phosphate) (TRPS3), EC 4.1.2.8, 4.2.1.20
   C-(3-Indolyl)-glycerol 3-phosphate => Glyceraldehyde 3-phosphate + Indole  (cytosol)
   Genes: 743710.3.peg.1973 or 743710.3.peg.1974

9. tryptophan synthase (indole) (TRPS2), EC 4.2.1.122, 4.2.1.20
   Indole + L-serine => Water + L-tryptophan  (cytosol)
   Genes: 743710.3.peg.1973 or 743710.3.peg.1974

10. anthranilate synthase 2 (ANS2), EC 4.1.3.27
   chorismate + Ammonium => anthranilate + Water + proton + pyruvate  (cytosol)
   Genes: 743710.3.peg.1969 or 743710.3.peg.4162